43770.575 (emmamglass/PATHGENN): Valine, leucine and isoleucine degradation
Organism: Corynebacterium striatum
11 reactions and 15 genes.
The model file names no subsystems; reactions are grouped by the subsystem or pathway that their identifiers have in BiGG, VMH, KEGG or MetaCyc, so a group may be only a fragment of its pathway.
The model names genes by KEGG entries, such as csp:WM42_1042. These are probably homologs, not this organism's own genes.

reaction | equation | compartment | EC | gene rule | PMID
3-Hydroxy-2-methylpropanoate:NAD+ oxidoreductase | (2R)-3-hydroxy-2-methylpropanoate + NAD <=> (2S)-2-methyl-3-oxopropanoate + NADH + H+ | cytosol | 1.1.1.31, 1.1.1.35 | csp:WM42_1042 or blut:EW640_11700 or cdi:DIP2079 | -
(S)-3-Hydroxyisobutyryl-CoA hydro-lyase | Methacrylyl-CoA + H2O <=> (S)-3-Hydroxyisobutyryl-CoA | cytosol | 4.2.1.17 | cstr:CBE89_09225 or dex:HWD60_13890 or cstr:CBE89_02655 | -
Unsaturated Acyl-Coa Hydratase | 2-methyl-3-hydroxy-butyryl-CoA <=> Tiglyl-CoA + H2O | cytosol | 4.2.1.17 | cstr:CBE89_09225 or dex:HWD60_13890 or cstr:CBE89_02655 | -
Propionyl-Coa Carboxylase | ATP + Propionyl-CoA + H2CO3 => D-methylmalonyl-CoA + ADP + Phosphate + H+ | cytosol | 6.4.1.3 | cstr:CBE89_10560 or cstr:CBE89_10760 or cdv:CDVA01_2000 or cstr:CBE89_10805 or cstr:CBE89_10765 | -
Isovaleryl-Coa Dehydrogenase | Isovaleryl-CoA + FAD <=> FADH2 + Dimethylacryloyl-CoA | cytosol | 1.3.8.4, 1.3.99.10, 1.3.99.3 | boz:DBV39_08730 | -
Enoyl-Coa Hydratase, 3-Hydroxyisovaleryl-Coa Forming | Dimethylacryloyl-CoA + H2O <=> 3-Hydroxyisovaleryl-CoA | cytosol | 4.2.1.17 | cstr:CBE89_09225 or dex:HWD60_13890 or cstr:CBE89_02655 | -
Valine Transaminase | 2-Oxoglutarate + L-Valine <=> L-Glutamate + 3-Methyl-2-oxobutanoate | cytosol | 2.6.1.42, 2.6.1.6 | cstr:CBE89_04920 | -
Isoleucine Transaminase | L-Isoleucine + 2-Oxoglutarate <=> L-Glutamate + 3MOP | cytosol | 2.6.1.42 | cstr:CBE89_04920 | -
BRANCHED-CHAINAMINOTRANSFERLEU-RXN | L-Leucine + 2-Oxoglutarate <=> 4MOP + L-Glutamate | cytosol | 2.6.1.42, 2.6.1.6, 2.6.1.67 | cstr:CBE89_04920 | -
L-3-Amino-isobutanoate:2-oxoglutarate aminotransferase | L-3-Amino-isobutyrate + 2-Oxoglutarate <=> L-Glutamate + 3-Oxo-2-methylpropanoate | cytosol | 2.6.1.22 | csp:WM42_0732 | -
(S)-Methylmalonate semialdehyde:NAD+ oxidoreductase | 3-Oxo-2-methylpropanoate + H2O + NAD <=> Methylmalonate + NADH + 2 H+ | cytosol | 1.2.1.3 | bme:BMEII0141 | -

Genes: csp:WM42_1042, blut:EW640_11700, cdi:DIP2079, cstr:CBE89_09225, dex:HWD60_13890, cstr:CBE89_02655, cstr:CBE89_10560, cstr:CBE89_10760, cdv:CDVA01_2000, cstr:CBE89_10805, cstr:CBE89_10765, boz:DBV39_08730, bme:BMEII0141, cstr:CBE89_04920, csp:WM42_0732